One subsystem of ZS_bin_16_pep (JianfengLiu1/Biohydrogen_GEMs_iMeta), a genome-scale metabolic model of an organism or community that the file does not name: 20 reactions and 6 genes.
The model file names no subsystems; reactions are grouped by the subsystem or pathway that their identifiers have in BiGG, VMH, KEGG or MetaCyc, so a group may be only a fragment of its pathway.

1. Acetaldehyde reversible transport
   Acetaldehyde [extracellular space] <-> Acetaldehyde [cytosol]
   Genes: none (spontaneous)
   MetaNetX MNXR95212

2. N-acetylneuraminate proton symport
   N-Acetylneuraminate [extracellular space] + H+ [extracellular space] -> N-Acetylneuraminate [cytosol] + H+ [cytosol]
   Rhea 28987, 28988; MetaNetX MNXR95291

3. CO2 transporter via diffusion
   CO2 [extracellular space] <-> CO2 [cytosol]
   Genes: none (spontaneous)
   MetaNetX MNXR96810

4. Deoxyribose transport via ABC system
   ATP [cytosol] + Deoxyribose [extracellular space] + H2O [cytosol] -> ADP [cytosol] + Deoxyribose [cytosol] + H+ [cytosol] + Phosphate [cytosol]
   Genes: ZS_bin_16_GM000809
   MetaNetX MNXR97782

5. Guanine reversible transport via proton symport
   Guanine [extracellular space] + H+ [extracellular space] -> Guanine [cytosol] + H+ [cytosol]
   Genes: ZS_bin_16_GM000202
   MetaNetX MNXR100466

6. Hypoxanthine reversible transport via proton symport
   H+ [extracellular space] + Hypoxanthine [extracellular space] -> H+ [cytosol] + Hypoxanthine [cytosol]
   Genes: ZS_bin_16_GM000202
   MetaNetX MNXR100748

7. Potassium reversible transport  via proton symport
   H+ [extracellular space] + Potassium [extracellular space] -> H+ [cytosol] + Potassium [cytosol]
   Genes: ZS_bin_16_GM000275
   Rhea 28490, 28491; MetaNetX MNXR100951

8. Sodium transport (uniport)
   Sodium [extracellular space] -> Sodium [cytosol]
   Genes: ZS_bin_16_GM000500
   Rhea 34963, 34964; MetaNetX MNXR101804

9. Sodium proton antiporter  HNA is 11
   H+ [extracellular space] + Sodium [cytosol] -> H+ [cytosol] + Sodium [extracellular space]
   Genes: ZS_bin_16_GM000749 or ZS_bin_16_GM000841
   Rhea 29419, 29420; MetaNetX MNXR101803

10. Spermidine transport in via proton antiport
   H+ [extracellular space] + Spermidine [cytosol] -> H+ [cytosol] + Spermidine [extracellular space]
   Rhea 28735, 28736; MetaNetX MNXR104497

11. Thymidine transport in via sodium symport
   Sodium [extracellular space] + Thymidine [extracellular space] -> Sodium [cytosol] + Thymidine [cytosol]
   MetaNetX MNXR104819

12. Thiamine transport in via proton symport
   H+ [extracellular space] + Thiamin [extracellular space] -> H+ [cytosol] + Thiamin [cytosol]
   MetaNetX MNXR138863

Boundary reactions, extracellular space, both ways: D-Glucosamine 6-phosphate; Hypoxanthine; L-Lysine; Methanol; Protoheme; L-Tyrosine; Uracil.

Boundary reactions, extracellular space, leaves the system: NMN.

Genes: ZS_bin_16_GM000809, ZS_bin_16_GM000202, ZS_bin_16_GM000275, ZS_bin_16_GM000500, ZS_bin_16_GM000749, ZS_bin_16_GM000841

Subsystem: Transport, extracellular